# Cardiolipin Biosynthesis CL(a-13:0/i-14:0/i-20:0/18:2(9Z,11Z))[rac] (PW592170)

Organism: Bos taurus
Category: Metabolic
Propagated by homology from PW398655

## Summary
Cardiolipin (CL) is an important component of the inner mitochondrial membrane where it constitutes about 20% of the total lipid composition. It is essential for the optimal function of numerous enzymes that are involved in mitochondrial energy metabolism (Wikipedia). Cardiolipin biosynthesis occurs mainly in the mitochondria, but there also exists an alternative synthesis route for CDP-diacylglycerol that takes place in the endoplasmic reticulum. This second route may supplement this pathway. All membrane-localized enzymes are coloured dark green in the image. First, dihydroxyacetone phosphate (or glycerone phosphate) from glycolysis is used by the cytosolic enzyme glycerol-3-phosphate dehydrogenase [NAD(+)] to synthesize sn-glycerol 3-phosphate. Second, the mitochondrial outer membrane enzyme glycerol-3-phosphate acyltransferase esterifies an acyl-group to the sn-1 position of sn-glycerol 3-phosphate to form 1-acyl-sn-glycerol 3-phosphate (lysophosphatidic acid or LPA). Third, the enzyme 1-acyl-sn-glycerol-3-phosphate acyltransferase converts LPA into phosphatidic acid (PA or 1,2-diacyl-sn-glycerol 3-phosphate) by esterifying an acyl-group to the sn-2 position of the glycerol backbone. PA is then transferred to the inner mitochondrial membrane to continue cardiolipin synthesis. Fourth, magnesium-dependent phosphatidate cytidylyltransferase catalyzes the conversion of PA into CDP-diacylglycerol. Fifth, CDP-diacylglycerol--glycerol-3-phosphate 3-phosphatidyltransferase synthesizes phosphatidylglycerophosphate (PGP). Sixth, phosphatidylglycerophosphatase and protein-tyrosine phosphatase dephosphorylates PGP to form phosphatidylglycerol (PG). Last, cardiolipin synthase catalyzes the synthesis of cardiolipin by transferring a phosphatidyl group from a second CDP-diacylglycerol to PG. It requires a divalent metal cation cofactor.

## Proteins
Glycerol-3-phosphate dehydrogenase [NAD(+)], cytoplasmic (GPD1, Q5EA88); Glycerol-3-phosphate dehydrogenase [NAD(+)], cytoplasmic (GPD1, Q2HJE6); Phosphatidate cytidylyltransferase 2 (CDS2, A0JNC1); CDP-diacylglycerol--glycerol-3-phosphate 3-phosphatidyltransferase, mitochondrial (PGS1, Q2KJ28); Glycerol-3-phosphate acyltransferase; 1-Acyl-sn-glycerol-3-phosphate acyltransferase epsilon; Phosphatidylglycerophosphatase and protein-tyrosine phosphatase 1; Cardiolipin synthase

## Genes in the diagram
GPAM, AGPAT4, PTPMT1, CRLS1

## Metabolites
Anteisotridecanoyl-CoA; CDP-DG(a-13:0/i-14:0); CDP-DG(i-20:0/18:2(9Z,11Z)); Coenzyme A; Cytidine monophosphate; Cytidine triphosphate; Dihydroxyacetone phosphate; Glycerol 3-phosphate; Hydrogen Ion; Isotetradecanoyl-CoA; LysoPA(a-13:0/0:0); NAD; NADH; PA(a-13:0/i-14:0); PG(16:0/16:0); PGP(a-13:0/i-14:0); Phosphate; Pyrophosphate; Water

## Reactions among these elements
1. Dihydroxyacetone phosphate + NADH => Glycerol 3-phosphate + NAD; enzyme: Glycerol-3-phosphate dehydrogenase [NAD(+)], cytoplasmic (GPD1)
2. Anteisotridecanoyl-CoA + Glycerol 3-phosphate => Coenzyme A + LysoPA(a-13:0/0:0); enzyme: Glycerol-3-phosphate acyltransferase
3. LysoPA(a-13:0/0:0) + Isotetradecanoyl-CoA => PA(a-13:0/i-14:0) + Coenzyme A; enzyme: 1-Acyl-sn-glycerol-3-phosphate acyltransferase epsilon
4. Cytidine triphosphate + PA(a-13:0/i-14:0) => Pyrophosphate + CDP-DG(a-13:0/i-14:0); enzyme: Phosphatidate cytidylyltransferase 2
5. CDP-DG(a-13:0/i-14:0) + Glycerol 3-phosphate => PGP(a-13:0/i-14:0) + Cytidine monophosphate; enzyme: CDP-diacylglycerol--glycerol-3-phosphate 3-phosphatidyltransferase, mitochondrial